Aliivibrio_sp_S50_bc45_testmultiplegenomes (TheMEMOLab/SalmonMicrobialGenomeAtlas_SMGA): Glycerolipid metabolism
Organism: an organism or community that the file does not name
3 reactions and 8 genes.
The model file names no subsystems; reactions are grouped by the subsystem or pathway that their identifiers have in BiGG, VMH, KEGG or MetaCyc, so a group may be only a fragment of its pathway.

1. ATP glycerol 3 phosphotransferase, EC 2.7.1.30
   ATP + Glycerol → H+ + ADP + Glycerol 3-phosphate  (cytosol)
   Genes: Aliivibrio_sp._S50_bc45__testmultiplegenomes.RAST.CDS.3986

2. Glycerol NAD plus oxidoreductase, EC 1.1.1.-, 1.1.1.1, 1.1.1.21
   NAD+ + Glycerol ⇌ H+ + NADH + D-Glyceraldehyde  (cytosol)
   Genes: Aliivibrio_sp._S50_bc45__testmultiplegenomes.RAST.CDS.3663 or Aliivibrio_sp._S50_bc45__testmultiplegenomes.RAST.CDS.3660 or Aliivibrio_sp._S50_bc45__testmultiplegenomes.RAST.CDS.1655 or Aliivibrio_sp._S50_bc45__testmultiplegenomes.RAST.CDS.1469 or Aliivibrio_sp._S50_bc45__testmultiplegenomes.RAST.CDS.1742

3. D Glyceraldehyde NAD plus oxidoreductase, EC 1.2.1.3
   H2O + NAD+ + D-Glyceraldehyde → 2 H+ + NADH + glyc_R  (cytosol)
   Genes: Aliivibrio_sp._S50_bc45__testmultiplegenomes.RAST.CDS.2385 or Aliivibrio_sp._S50_bc45__testmultiplegenomes.RAST.CDS.1652

Genes: Aliivibrio_sp._S50_bc45__testmultiplegenomes.RAST.CDS.3986, Aliivibrio_sp._S50_bc45__testmultiplegenomes.RAST.CDS.3663, Aliivibrio_sp._S50_bc45__testmultiplegenomes.RAST.CDS.3660, Aliivibrio_sp._S50_bc45__testmultiplegenomes.RAST.CDS.1655, Aliivibrio_sp._S50_bc45__testmultiplegenomes.RAST.CDS.1469, Aliivibrio_sp._S50_bc45__testmultiplegenomes.RAST.CDS.1742, Aliivibrio_sp._S50_bc45__testmultiplegenomes.RAST.CDS.2385, Aliivibrio_sp._S50_bc45__testmultiplegenomes.RAST.CDS.1652